UMP biosynthesis III in an organism or community that the file does not name
Subsystem of GCA_003479805.1 (dienerlab/2026_strain_course), a genome-scale metabolic model of an organism or community that the file does not name. It holds 8 reactions and 7 genes.

- H2O + 2 ATP + L-Glutamine + H2CO3 → Phosphate + 2 H+ + 2 ADP + L-Glutamate + Carbamoylphosphate in the cytosol. hydrogen-carbonate:L-glutamine amido-ligase (ADP-forming, carbamate-phosphorylating) (EC 6.3.5.5), encoded by QUHV01000019_1_2 and QUHV01000019_1_3.
- Carbamoylphosphate + L-Aspartate ⇌ Phosphate + H+ + N-Carbamoyl-L-aspartate in the cytosol. Carbamoyl-phosphate:L-aspartate carbamoyltransferase (EC 2.1.3.2), encoded by QUHV01000006_1_60.
- H2O + S-Dihydroorotate ⇌ H+ + N-Carbamoyl-L-aspartate in the cytosol. (S)-Dihydroorotate amidohydrolase (EC 3.5.2.3), encoded by QUHV01000006_1_59.
- NAD + S-Dihydroorotate → H+ + NADH + Orotate in the cytosol. (S)-dihydroorotate:NAD+ oxidoreductase (EC 1.3.1.14), encoded by QUHV01000006_1_57.
- PRPP + Orotate → PPi + H+ + Orotidylic acid in the cytosol. Orotidine-5'-phosphate:diphosphate phospho-alpha-D-ribosyl-transferase (EC 2.4.2.10), encoded by QUHV01000001_1_37.
- H+ + Orotidylic acid → CO2 + UMP in the cytosol. orotidine-5'-phosphate carboxy-lyase (UMP-forming) (EC 4.1.1.23), encoded by QUHV01000006_1_56.
- 2 ATP + NH3 + H2CO3 → Phosphate + 2 H+ + 2 ADP + Carbamoylphosphate in the cytosol. rxn07456 (EC 6.3.5.5), encoded by QUHV01000019_1_2 and QUHV01000019_1_3.
- PRPP + 5-FU → PPi + 5-Fluorouridine monophosphate in the cytosol. 5-fluorouridine monophosphate:diphosphate phospho-alpha-D-ribosyl-transferase (EC 2.4.2.10), encoded by QUHV01000001_1_37.

Genes: QUHV01000019_1_2, QUHV01000019_1_3, QUHV01000006_1_56, QUHV01000006_1_60, QUHV01000006_1_57, QUHV01000001_1_37, QUHV01000006_1_59